Peptidoglycan biosynthesis in Candidatus Kinetoplastibacterium blastocrithidii TCC012E
Subsystem of Path2Models BMID000000142680, a genome-scale metabolic model of Candidatus Kinetoplastibacterium blastocrithidii TCC012E. It holds 11 reactions and 8 genes.
The model assigns no subsystems; reactions are grouped by the KEGG pathway of their KEGG reaction, so a group may be only a fragment of its pathway. Arrows are two-way because the pipeline did not curate directions.

1. UDP-N-acetylmuramoyl-L-alanine:D-glutamate ligase(ADP-forming), EC 6.3.2.9
   H(+) + ADP + phosphate + UDP-N-acetylmuramoyl-L-alanyl-D-glutamate(4-) <=> UDP-N-acetylmuramoyl-L-alaninate(3-) + ATP + D-glutamate  (intracellular)
   Genes: BCUE_0868

2. UDP-N-acetylmuramate:L-alanine ligase (ADP-forming), EC 6.3.2.8
   H(+) + UDP-N-acetylmuramoyl-L-alaninate(3-) + ADP + phosphate <=> ATP + L-alanine zwitterion + UDP-N-acetyl-alpha-D-muramate  (intracellular)
   Genes: BCUE_0866

3. UDP-N-acetylmuramate:NADP+ oxidoreductase, EC 1.1.1.158
   H(+) + NADH(2-) + UDP-N-acetyl-3-O-(1-carboxylatovinyl)-alpha-D-glucosamine <=> UDP-N-acetyl-alpha-D-muramate + NAD(+)  (intracellular)
   Genes: BCUE_0812

4. UDP-N-acetylmuramate:NADP+ oxidoreductase, EC 1.1.1.158
   H(+) + UDP-N-acetyl-3-O-(1-carboxylatovinyl)-alpha-D-glucosamine + NADPH <=> NADP(+) + UDP-N-acetyl-alpha-D-muramate  (intracellular)
   Genes: BCUE_0812

5. undecaprenyl-diphosphate phosphohydrolase, EC 3.6.1.27
   H2O + Undecaprenyl diphosphate <=> H(+) + ditrans,octacis-undecaprenyl phosphate + phosphate  (intracellular)
   Genes: BCUE_0388

6. UDPMurAc(oyl-L-Ala-D-gamma-Glu-L-Lys-D-Ala-D-Ala):undecaprenyl-phosphate phospho-N-acetylmuramoyl-pentapeptide-transferase, EC 2.7.8.13
   undecaprenyldiphosphonato-N-acetylmuramoyl-L-alanyl-D-gamma-glutamyl-L-lysyl-D-alanyl-D-alanine + UMP(2-) <=> UDP-N-acetyl-alpha-D-muramoyl-L-alanyl-gamma-D-glutamyl-L-lysyl-D-alanyl-D-alanine + ditrans,octacis-undecaprenyl phosphate  (intracellular)
   Genes: BCUE_0869

7. UDP-N-acetylmuramoyl-L-alanyl-gamma-D-glutamyl-meso-2,6-diaminopimeloyl-D-alanyl-D-alanine:undecaprenyl-phosphate phospho-N-acetylmuramoyl-pentapeptide-transferase, EC 2.7.8.13
   UDP-N-acetylmuramoyl-L-alanyl-D-glutamyl-6-carboxy-L-lysyl-D-alanyl-D-alanine + ditrans,octacis-undecaprenyl phosphate <=> N-acetylmuramoyl-L-alanyl-D-glutamyl-meso-2,6-diaminopimelyl-D-alanyl-D-alanine-diphosphoundecaprenol + UMP(2-)  (intracellular)
   Genes: BCUE_0869

8. UDP-N-acetyl-D-glucosamine:undecaprenyl-diphospho-N-acetylmuramoyl-L-alanyl-gamma-D-glutamyl-meso-2,6-diaminopimeloyl-D-alanyl-D-alanine 4-beta-N-acetylglucosaminlytransferase, EC 2.4.1.227
   H(+) + N-acetylmuramoyl-L-alanyl-D-glutamyl-meso-2,6-diaminopimelyl-D-alanyl-D-alanine-diphosphoundecaprenyl-N-acetylglucosamine + UDP <=> N-acetylmuramoyl-L-alanyl-D-glutamyl-meso-2,6-diaminopimelyl-D-alanyl-D-alanine-diphosphoundecaprenol + UDP-N-acetyl-alpha-D-glucosamine(2-)  (intracellular)
   Genes: BCUE_0867

9. Phosphoenolpyruvate:UDP-N-acetyl-D-glucosamine 1-carboxyvinyl-transferase, EC 2.5.1.7
   UDP-N-acetyl-alpha-D-glucosamine(2-) + phosphoenolpyruvate <=> UDP-N-acetyl-3-O-(1-carboxylatovinyl)-alpha-D-glucosamine + phosphate  (intracellular)
   Genes: BCUE_0234

10. UDP-N-acetyl-D-glucosamine:N-acetyl-alpha-D-muramyl(oyl-L-Ala-gamma-D-Glu-L-Lys-D-Ala-D-Ala)-diphosphoundecaprenol 4-beta-N-acetylglucosaminlytransferase, EC 2.4.1.227
   H(+) + undecaprenyldiphosphonato-N-acetyl-(N-acetylglucosaminyl)muramoyl-L-alanyl-gamma-D-glutamyl-L-lysyl-D-alanyl-D-alanine + UDP <=> undecaprenyldiphosphonato-N-acetylmuramoyl-L-alanyl-D-gamma-glutamyl-L-lysyl-D-alanyl-D-alanine + UDP-N-acetyl-alpha-D-glucosamine(2-)  (intracellular)
   Genes: BCUE_0867

11. D-alanine:D-alanine ligase (ADP-forming), EC 6.3.2.4
   H(+) + D-alanyl-D-alanine + ADP + phosphate <=> 2 D-alanine zwitterion + ATP  (intracellular)
   Genes: BCUE_0865